# Microbial metabolism in diverse environments - Methanococcus maripaludis S2 (part 2 of 2)
KEGG pathway mmp01120
Organism: Methanococcus maripaludis S2 (Prokaryotes > Archaea > Methanobacteriota > Methanococcus)
Projected from a reference pathway through KEGG orthologs, so not all of it need apply to this organism.

Reductive pentose phosphate cycle (Calvin cycle) (module M00165, partly present):
Step 5: D-Glyceraldehyde 3-phosphate + Glycerone phosphate <=> D-Fructose 1,6-bisphosphate. D-Fructose 1,6-bisphosphate <=> Glycerone phosphate + D-Glyceraldehyde 3-phosphate (R01068, EC 4.1.2.13). Catalysed by fructose 1,6-bisphosphate aldolase/phosphatase: MMP0317; fructose-bisphosphate aldolase / 6-deoxy-5-ketofructose 1-phosphate synthase: MMP0293; fructose-bisphosphate aldolase / 2-amino-3,7-dideoxy-D-threo-hept-6-ulosonate synthase: MMP0686.
Step 6: D-Fructose 1,6-bisphosphate <=> D-Fructose 6-phosphate. D-Fructose 1,6-bisphosphate + H2O <=> D-Fructose 6-phosphate + Orthophosphate (R00762, EC 3.1.3.11). Catalysed by fructose 1,6-bisphosphate aldolase/phosphatase: MMP0317.
Step 7: D-Fructose 6-phosphate + D-Glyceraldehyde 3-phosphate <=> D-Erythrose 4-phosphate + D-Xylulose 5-phosphate. Reaction R01067 (MMP1113, MMP1115), as in step 1 of module M00007.
Step 8: D-Erythrose 4-phosphate + Glycerone phosphate <=> Sedoheptulose 1,7-bisphosphate. Reaction R01829. No gene is listed for this step.
Step 9: From the product of step 7: D-Erythrose 4-phosphate + D-Fructose 6-phosphate <=> Sedoheptulose 7-phosphate + D-Glyceraldehyde 3-phosphate. Reaction R08575 (tal), as in step 2 of module M00007.
Step 10: From the product of step 8: Sedoheptulose 1,7-bisphosphate <=> Sedoheptulose 7-phosphate. Reaction R01845. No gene is listed for this step.
Step 11: Sedoheptulose 7-phosphate + D-Glyceraldehyde 3-phosphate <=> D-Ribose 5-phosphate + D-Xylulose 5-phosphate. Reaction R01641 (MMP1113, MMP1115), as in step 3 of module M00007.
Step 12: D-Ribose 5-phosphate <=> D-Ribulose 5-phosphate. Reaction R01056 (MMP1189), as in step 5 of module M00007.
Step 13: From the product of step 11: D-Xylulose 5-phosphate <=> D-Ribulose 5-phosphate. Reaction R01529 (rpe), as in step 4 of module M00007.
Step 14: D-Ribulose 5-phosphate <=> D-Ribulose 1,5-bisphosphate. Reaction R01523. No gene is listed for this step.

Pentose phosphate pathway (Pentose phosphate cycle) (module M00004, partly present):
Step 1: beta-D-Glucose 6-phosphate <=> D-Glucono-1,5-lactone 6-phosphate. Reaction R02736 or R10907. No gene is listed for this step.
Step 2: D-Glucono-1,5-lactone 6-phosphate <=> 6-Phospho-D-gluconate. Reaction R02035. No gene is listed for this step.
Step 3: 6-Phospho-D-gluconate <=> D-Ribulose 5-phosphate. Reaction R01528 or R10221. No gene is listed for this step.
Step 4: D-Ribulose 5-phosphate <=> D-Xylulose 5-phosphate. Reaction R01529 (rpe), as in step 4 of module M00007.
Step 5: From the product of step 3: D-Ribulose 5-phosphate <=> D-Ribose 5-phosphate. Reaction R01056 (MMP1189), as in step 5 of module M00007.
Step 6: D-Ribose 5-phosphate + D-Xylulose 5-phosphate <=> Sedoheptulose 7-phosphate + D-Glyceraldehyde 3-phosphate. Reaction R01641 (MMP1113, MMP1115), as in step 3 of module M00007.
Step 7: Sedoheptulose 7-phosphate + D-Glyceraldehyde 3-phosphate <=> D-Erythrose 4-phosphate + D-Fructose 6-phosphate. Reaction R08575 (tal), as in step 2 of module M00007.
Step 8: D-Erythrose 4-phosphate + D-Xylulose 5-phosphate <=> D-Fructose 6-phosphate + D-Glyceraldehyde 3-phosphate. Reaction R01067 (MMP1113, MMP1115), as in step 1 of module M00007.
Step 9: D-Fructose 6-phosphate <=> alpha-D-Glucose 6-phosphate. alpha-D-Glucose 6-phosphate <=> D-Fructose 6-phosphate (R13199, EC 5.3.1.9). Catalysed by glucose-6-phosphate isomerase: MMP1295.
Step 10: alpha-D-Glucose 6-phosphate <=> beta-D-Glucose 6-phosphate (R02739, EC 5.3.1.9). Catalysed by glucose-6-phosphate isomerase: MMP1295.

Coenzyme F430 biosynthesis, sirohydrochlorin => coenzyme F430 (module M00836, partly present):
Step 1: Sirohydrochlorin <=> Nickel-sirohydrochlorin. Sirohydrochlorin + Nickel(2+) <=> Nickel-sirohydrochlorin + 2 H+ (R11626, EC 4.99.1.11). Catalysed by sirohydrochlorin cobalto/nickelchelatase: cbiX(s) (MMP0164).
Step 2: Nickel-sirohydrochlorin <=> Nickel-sirohydrochlorin a,c-diamide. Reaction R11627. No gene is listed for this step.
Step 3: Nickel-sirohydrochlorin a,c-diamide <=> 15,17(3)-Seco-F430-17(3)-acid. ATP + Nickel-sirohydrochlorin a,c-diamide + 3 Reduced acceptor + H2O <=> ADP + Orthophosphate + 15,17(3)-Seco-F430-17(3)-acid + 3 Acceptor (R11628, EC 6.3.3.7). Catalysed by Ni-sirohydrochlorin a,c-diamide reductive cyclase subunit CfbD: MMP0428.
Step 4: 15,17(3)-Seco-F430-17(3)-acid <=> Coenzyme F430. 15,17(3)-Seco-F430-17(3)-acid + ATP <=> Coenzyme F430 + ADP + Orthophosphate (R11629, EC 6.4.1.9). Catalysed by coenzyme F430 synthetase: MMP0173.

Further reactions:
Acetoacetyl-CoA <=> Acetyl-CoA. 2 Acetyl-CoA <=> CoA + Acetoacetyl-CoA (R00238, EC 2.3.1.9). Catalysed by acetyl-CoA C-acetyltransferase: MMP1212.
2-Hydroxymuconate <=> gamma-Oxalocrotonate (R03966, EC 5.3.2.6). Catalysed by 4-oxalocrotonate tautomerase: MMP0912.
2-Hydroxy-5-methyl-cis,cis-muconate <=> 2-Oxo-5-methyl-cis-muconate (R05389, EC 5.3.2.6). Catalysed by 4-oxalocrotonate tautomerase: MMP0912.
Pyruvate <=> Phosphoenolpyruvate. ATP + Pyruvate + H2O <=> AMP + Phosphoenolpyruvate + Orthophosphate (R00199, EC 2.7.9.2). Catalysed by pyruvate, water dikinase: ppsA (MMP1094).
L-Lysine <=> D-Lysine (R00460, EC 5.1.1.10). Catalysed by amino-acid racemase: MMP0739.
Hydroxypyruvate <=> D-Glycerate. D-Glycerate + NAD+ <=> Hydroxypyruvate + NADH + H+ (R01388, EC 1.1.1.29). Catalysed by glycerate dehydrogenase: MMP0870.
2-Phospho-D-glycerate <=> Phosphoenolpyruvate. 2-Phospho-D-glycerate <=> Phosphoenolpyruvate + H2O (R00658, EC 4.2.1.11). Catalysed by enolase 1/2/3: eno (MMP0396).
Phenylacetic acid <=> Phenylacetyl-CoA. ATP + Phenylacetic acid + CoA <=> AMP + Diphosphate + Phenylacetyl-CoA (R02539, EC 6.2.1.30). Catalysed by phenylacetate-CoA ligase: ftsA-2 (MMP0160), MMP0314, MMP0715.
Acetyl-CoA + Tetrahydrofolate <=> CO + 5-Methyltetrahydrofolate. Tetrahydrofolate + Acetyl-CoA <=> 5-Methyltetrahydrofolate + CoA + CO (R10243, EC 2.1.1.258, 2.3.1.169). Catalysed by acetyl-CoA decarbonylase/synthase, CODH/ACS complex subunit delta: cdhD; acetyl-CoA decarbonylase/synthase, CODH/ACS complex subunit gamma: cdh.
L-Aspartate <=> 4-Phospho-L-aspartate. ATP + L-Aspartate <=> ADP + 4-Phospho-L-aspartate (R00480, EC 2.7.2.4). Catalysed by aspartate kinase: lysC (MMP1017).
4-Phospho-L-aspartate <=> L-Aspartate 4-semialdehyde. L-Aspartate 4-semialdehyde + Orthophosphate + NADP+ <=> 4-Phospho-L-aspartate + NADPH + H+ (R02291, EC 1.2.1.11). Catalysed by aspartate-semialdehyde dehydrogenase: asd (MMP1391).
Dimethylamine <=> 2-(Methylthio)ethanesulfonate. Dimethylamine + Coenzyme M <=> 2-(Methylthio)ethanesulfonate + Methylamine (R09999, EC 2.1.1.247, 2.1.1.249). Catalysed by dimethylamine corrinoid protein: MMP0829, mtbC (MMP1151).
3'-Phosphoadenylyl sulfate <=> Sulfite. Thioredoxin + 3'-Phosphoadenylyl sulfate <=> Thioredoxin disulfide + Sulfite + Adenosine 3',5'-bisphosphate (R02021, EC 1.8.4.8). Catalysed by phosphoadenosine phosphosulfate reductase: MMP0941.
Acetate <=> Acetyl-CoA. ATP + Acetate + CoA <=> ADP + Acetyl-CoA + Orthophosphate (R00229, EC 6.2.1.13). Catalysed by acetate---CoA ligase (ADP-forming): acd (MMP0253).
Acetylene <=> Ethylene. Acetylene + Reduced ferredoxin + 2 H+ + ATP + H2O <=> Ethylene + Oxidized ferredoxin + ADP + Orthophosphate (R05496, EC 1.18.6.1). Catalysed by nitrogenase molybdenum-iron protein alpha chain: nifD (MMP0856); nitrogenase iron protein NifH: MMP0147, nifH (MMP0853); nitrogenase molybdenum-iron protein beta chain: nifK (MMP0857).
Glycolate <=> Glyoxylate. Glycolate + NAD+ <=> Glyoxylate + NADH + H+ (R00717, EC 1.1.1.29). Catalysed by glycerate dehydrogenase: MMP0870.
Pyruvate <=> Phosphoenolpyruvate. ATP + Pyruvate <=> ADP + Phosphoenolpyruvate (R00200, EC 2.7.1.40). Catalysed by pyruvate kinase: MMP1605.
Phosphoenolpyruvate <=> Enolpyruvoyl-2-diphospho-5'-guanosine. Phosphoenolpyruvate + GTP <=> Enolpyruvoyl-2-diphospho-5'-guanosine + Diphosphate (R12646, EC 2.7.7.105). Catalysed by 2-phospho-L-lactate/phosphoenolpyruvate guanylyltransferase: MMP0117.
Enolpyruvoyl-2-diphospho-5'-guanosine + 7,8-Didemethyl-8-hydroxy-5-deazariboflavin <=> Dehydro coenzyme F420-0. Enolpyruvoyl-2-diphospho-5'-guanosine + 7,8-Didemethyl-8-hydroxy-5-deazariboflavin <=> GMP + Dehydro coenzyme F420-0 (R12648, EC 2.7.8.28). Catalysed by LPPG:FO 2-phospho-L-lactate transferase: cofD.
Pyruvate <=> Acetyl-CoA. Pyruvate + CoA + NAD+ <=> Acetyl-CoA + CO2 + NADH + H+ (R00209, EC 1.2.1.104). Catalysed by dihydrolipoyl dehydrogenase: MMP1332.
2-Oxoglutarate <=> Succinyl-CoA. 2-Oxoglutarate + CoA + NAD+ <=> Succinyl-CoA + CO2 + NADH + H+ (R08549, EC 1.2.1.105). Catalysed by dihydrolipoyl dehydrogenase: MMP1332.
L-Glutamate <=> L-Glutamyl-tRNA(Glu). tRNA(Glu) + L-Glutamate + ATP <=> L-Glutamyl-tRNA(Glu) + Diphosphate + AMP (R05578, EC 6.1.1.17). Catalysed by glutamyl-tRNA synthetase: gltX (MMP1011).
L-Glutamyl-tRNA(Glu) <=> (S)-4-Amino-5-oxopentanoate. L-Glutamyl-tRNA(Glu) + NADPH + H+ <=> (S)-4-Amino-5-oxopentanoate + tRNA(Glu) + NADP+ (R04109, EC 1.2.1.70). Catalysed by glutamyl-tRNA reductase: gtrA_(hemA) (MMP0088).
(S)-4-Amino-5-oxopentanoate <=> 5-Aminolevulinate. 5-Aminolevulinate <=> (S)-4-Amino-5-oxopentanoate (R02272, EC 5.4.3.8). Catalysed by glutamate-1-semialdehyde 2,1-aminomutase: hemL (MMP0224).
5-Aminolevulinate <=> Porphobilinogen. 2 5-Aminolevulinate <=> Porphobilinogen + 2 H2O (R00036, EC 4.2.1.24). Catalysed by porphobilinogen synthase: hemB (MMP1258).
Porphobilinogen <=> Hydroxymethylbilane. 4 Porphobilinogen + H2O <=> Hydroxymethylbilane + 4 Ammonia (R00084, EC 2.5.1.61). Catalysed by hydroxymethylbilane synthase: hemC (MMP0872).
Hydroxymethylbilane <=> Uroporphyrinogen III. Hydroxymethylbilane <=> Uroporphyrinogen III + H2O (R03165, EC 4.2.1.75). Catalysed by uroporphyrinogen-III synthase: hemD (MMP0394).
Uroporphyrinogen III <=> Precorrin 2. 2 S-Adenosyl-L-methionine + Uroporphyrinogen III <=> 2 S-Adenosyl-L-homocysteine + Precorrin 2 (R03194, EC 2.1.1.107). Catalysed by uroporphyrin-III C-methyltransferase: cobA (MMP0966).
3-Phospho-D-glycerate <=> 3-Phosphonooxypyruvate. 3-Phospho-D-glycerate + NAD+ <=> 3-Phosphonooxypyruvate + NADH + H+ (R01513, EC 1.1.1.95). Catalysed by D-3-phosphoglycerate dehydrogenase / 2-oxoglutarate reductase: serA (MMP1588).
D-Glyceraldehyde 3-phosphate <=> 3-Phospho-D-glycerate. D-Glyceraldehyde 3-phosphate + H2O + 2 Oxidized ferredoxin <=> 3-Phospho-D-glycerate + 2 H+ + 2 Reduced ferredoxin (R07159, EC 1.2.7.6). Catalysed by glyceraldehyde-3-phosphate dehydrogenase (ferredoxin): MMP0945.
D-Fructose 6-phosphate <=> D-Fructose 1,6-bisphosphate. ADP + D-Fructose 6-phosphate <=> AMP + D-Fructose 1,6-bisphosphate (R05805, EC 2.7.1.146). Catalysed by ADP-dependent phosphofructokinase/glucokinase: pfkC (MMP1296).
D-Ribose 5-phosphate <=> 5-Phospho-alpha-D-ribose 1-diphosphate. ATP + D-Ribose 5-phosphate <=> AMP + 5-Phospho-alpha-D-ribose 1-diphosphate (R01049, EC 2.7.6.1). Catalysed by ribose-phosphate pyrophosphokinase: prsA (MMP0410).
2-Phospho-D-glycerate <=> 3-Phospho-D-glycerate (R01518, EC 5.4.2.12). Catalysed by 2,3-bisphosphoglycerate-independent phosphoglycerate mutase: MMP0112, MMP0598, MMP1439.
alpha-D-Glucose 6-phosphate <=> beta-D-Fructose 6-phosphate (R02740, EC 5.3.1.9). Catalysed by glucose-6-phosphate isomerase: MMP1295.
4-Hydroxybenzoate <=> Phenol. 4-Hydroxybenzoate <=> Phenol + CO2 (R01238, EC 4.1.1.61). Catalysed by flavin prenyltransferase: MMP1552.
Formate <=> CO2. Formate + Coenzyme F420 <=> CO2 + Reduced coenzyme F420 (R10797, EC 1.17.98.3). Catalysed by formate dehydrogenase (coenzyme F420) beta subunit: fdhB; formate dehydrogenase (coenzyme F420) alpha subunit: fdhA.
Formylmethanofuran <=> Formate. Formylmethanofuran + H2O <=> Formate + Methanofuran (R08060, EC 1.2.7.12). Catalysed by formylmethanofuran dehydrogenase subunit A: fmdA, fwdA; formylmethanofuran dehydrogenase subunit B: fmdB, fwdB; formylmethanofuran dehydrogenase subunit C: fmdC, fwdC; formylmethanofuran dehydrogenase subunit D: fwdD; 4Fe-4S ferredoxin: fwdH; 4Fe-4S ferredoxin: fwdF; 4Fe-4S ferredoxin: fwdG; formylmethanofuran dehydrogenase subunit E: fmdE, MMP0965.
Links Coenzyme M + 5-Methyl-H4SPT and 2-(Methylthio)ethanesulfonate + Tetrahydrosarcinapterin. 5-Methyl-H4SPT + Coenzyme M + 2 Sodium cation(side 1) <=> Tetrahydrosarcinapterin + 2-(Methylthio)ethanesulfonate + 2 Sodium cation(side 2) (R12291, EC 7.2.1.4). Catalysed by tetrahydromethanopterin S-methyltransferase subunit A: mtrA, or900; tetrahydromethanopterin S-methyltransferase subunit B: mtrB; tetrahydromethanopterin S-methyltransferase subunit C: mtrC; tetrahydromethanopterin S-methyltransferase subunit D: mtrD; tetrahydromethanopterin S-methyltransferase subunit E: mtrE; tetrahydromethanopterin S-methyltransferase subunit G: mtrG; tetrahydromethanopterin S-methyltransferase subunit H: mtrH.
Coenzyme F420 <=> Reduced coenzyme F420. Coenzyme F420 + Hydrogen <=> Reduced coenzyme F420 (R03025, EC 1.12.98.1). Catalysed by coenzyme F420 hydrogenase subunit alpha: frcA (MMP0820), fruA (MMP1382); coenzyme F420 hydrogenase subunit beta: MMP0083, frcB (MMP0817), fruB (MMP1385); coenzyme F420 hydrogenase subunit delta: frcD (MMP0819), MMP1337, fruD (MMP1383); coenzyme F420 hydrogenase subunit gamma: frcG (MMP0818), fruG (MMP1384).
Coenzyme F420 <=> Coenzyme F420-3. ATP + Coenzyme F420 + L-Glutamate <=> ADP + Coenzyme F420-3 + Orthophosphate (R09401, EC 6.3.2.32). Catalysed by gamma-F420-2:alpha-L-glutamate ligase: cofF (MMP0170).
L-Aspartate 4-semialdehyde <=> (2S,4S)-4-Hydroxy-2,3,4,5-tetrahydrodipicolinate. L-Aspartate 4-semialdehyde + Pyruvate <=> (2S,4S)-4-Hydroxy-2,3,4,5-tetrahydrodipicolinate + H2O (R10147, EC 4.3.3.7). Catalysed by 4-hydroxy-tetrahydrodipicolinate synthase: dapA (MMP0576).
Ammonia <=> L-Glutamine. ATP + L-Glutamate + Ammonia <=> ADP + Orthophosphate + L-Glutamine (R00253, EC 6.3.1.2). Catalysed by glutamine synthetase: glnA (MMP1206).
Nitrogen <=> Ammonia. 16 ATP + Nitrogen + 8 Reduced ferredoxin + 8 H+ + 16 H2O <=> 16 Orthophosphate + 16 ADP + 8 Oxidized ferredoxin + 2 Ammonia + Hydrogen (R05185, EC 1.18.6.1). Catalysed by nitrogenase molybdenum-iron protein alpha chain: nifD; nitrogenase iron protein NifH: MMP0147, nifH; nitrogenase molybdenum-iron protein beta chain: nifK.
D-Glucose 1-phosphate <=> UDP-glucose. UTP + D-Glucose 1-phosphate <=> Diphosphate + UDP-glucose (R00289, EC 2.7.7.9). Catalysed by UTP--glucose-1-phosphate uridylyltransferase: MMP1091.
O-Phospho-L-serine <=> L-Serine. O-Phospho-L-serine + H2O <=> L-Serine + Orthophosphate (R00582, EC 3.1.3.3). Catalysed by phosphoserine phosphatase: serB (MMP0541).
Ethanol <=> Acetaldehyde. Ethanol + NAD+ <=> Acetaldehyde + NADH + H+ (R00754, EC 1.1.1.1). Catalysed by alcohol dehydrogenase: MMP0802.
D-Fructose 1-phosphate <=> Glycerone phosphate. D-Fructose 1-phosphate <=> Glycerone phosphate + D-Glyceraldehyde (R02568, EC 4.1.2.13). Catalysed by fructose 1,6-bisphosphate aldolase/phosphatase: MMP0317; fructose-bisphosphate aldolase / 6-deoxy-5-ketofructose 1-phosphate synthase: MMP0293; fructose-bisphosphate aldolase / 2-amino-3,7-dideoxy-D-threo-hept-6-ulosonate synthase: MMP0686.
beta-D-Glucose <=> beta-D-Glucose 6-phosphate. beta-D-Glucose + ADP <=> beta-D-Glucose 6-phosphate + AMP (R09086, EC 2.7.1.147). Catalysed by ADP-dependent phosphofructokinase/glucokinase: pfkC.
alpha-D-Glucose <=> alpha-D-Glucose 6-phosphate. alpha-D-Glucose + ADP <=> alpha-D-Glucose 6-phosphate + AMP (R09085, EC 2.7.1.147). Catalysed by ADP-dependent phosphofructokinase/glucokinase: pfkC.
L-Homoserine <=> O-Phospho-L-homoserine. ATP + L-Homoserine <=> ADP + O-Phospho-L-homoserine (R01771, EC 2.7.1.39). Catalysed by homoserine kinase: thrB (MMP0295).
O-Phospho-L-homoserine <=> L-Threonine. O-Phospho-L-homoserine + H2O <=> L-Threonine + Orthophosphate (R01466, EC 4.2.3.1). Catalysed by threonine synthase: thrC (MMP0135).
L-Homoserine <=> L-Aspartate 4-semialdehyde. L-Homoserine + NAD+ <=> L-Aspartate 4-semialdehyde + NADH + H+ (R01773, EC 1.1.1.3). Catalysed by homoserine dehydrogenase: hom (MMP1702).
L-Homoserine <=> L-Aspartate 4-semialdehyde. L-Homoserine + NADP+ <=> L-Aspartate 4-semialdehyde + NADPH + H+ (R01775, EC 1.1.1.3). Catalysed by homoserine dehydrogenase: hom.
(S)-Lactaldehyde <=> (S)-Lactate. (S)-Lactaldehyde + NAD+ + H2O <=> (S)-Lactate + NADH + H+ (R01446, EC 1.2.1.22). Catalysed by lactaldehyde dehydrogenase: gapN (MMP1487).
N-Succinyl-LL-2,6-diaminoheptanedioate <=> LL-2,6-Diaminoheptanedioate. N-Succinyl-LL-2,6-diaminoheptanedioate + H2O <=> Succinate + LL-2,6-Diaminoheptanedioate (R02734, EC 3.5.1.18). Catalysed by succinyl-diaminopimelate desuccinylase: dapE (MMP1398).
LL-2,6-Diaminoheptanedioate <=> meso-2,6-Diaminoheptanedioate (R02735, EC 5.1.1.7). Catalysed by diaminopimelate epimerase: dapF (MMP0917).
meso-2,6-Diaminoheptanedioate <=> L-Lysine. meso-2,6-Diaminoheptanedioate <=> L-Lysine + CO2 (R00451, EC 4.1.1.20). Catalysed by diaminopimelate decarboxylase: lysA (MMP1200).
L-Fuculose 1-phosphate <=> (S)-Lactaldehyde + Glycerone phosphate. L-Fuculose 1-phosphate <=> Glycerone phosphate + (S)-Lactaldehyde (R02262, EC 4.1.2.17). Catalysed by L-fuculose-phosphate aldolase: fucA (MMP1187).
2-Carboxy-2,5-dihydro-5-oxofuran-2-acetate <=> 2-Oxo-2,3-dihydrofuran-5-acetate. 2-Carboxy-2,5-dihydro-5-oxofuran-2-acetate <=> 2-Oxo-2,3-dihydrofuran-5-acetate + CO2 (R03470, EC 4.1.1.44). Catalysed by 4-carboxymuconolactone decarboxylase: MMP0807.
2,3,4,5-Tetrahydrodipicolinate <=> (2S,4S)-4-Hydroxy-2,3,4,5-tetrahydrodipicolinate. 2,3,4,5-Tetrahydrodipicolinate + NAD+ + H2O <=> (2S,4S)-4-Hydroxy-2,3,4,5-tetrahydrodipicolinate + NADH + H+ (R04198, EC 1.17.1.8). Catalysed by 4-hydroxy-tetrahydrodipicolinate reductase: dapB (MMP0923).
2,3,4,5-Tetrahydrodipicolinate <=> (2S,4S)-4-Hydroxy-2,3,4,5-tetrahydrodipicolinate. 2,3,4,5-Tetrahydrodipicolinate + NADP+ + H2O <=> (2S,4S)-4-Hydroxy-2,3,4,5-tetrahydrodipicolinate + NADPH + H+ (R04199, EC 1.17.1.8). Catalysed by 4-hydroxy-tetrahydrodipicolinate reductase: dapB.
N-Succinyl-LL-2,6-diaminoheptanedioate <=> N-Succinyl-2-L-amino-6-oxoheptanedioate. N-Succinyl-LL-2,6-diaminoheptanedioate + 2-Oxoglutarate <=> N-Succinyl-2-L-amino-6-oxoheptanedioate + L-Glutamate (R04475, EC 2.6.1.17). Catalysed by acetylornithine/N-succinyldiaminopimelate aminotransferase: MMP1101.
trans-3-Chloro-2-propene-1-ol <=> trans-3-Chloroallyl aldehyde. trans-3-Chloro-2-propene-1-ol + NAD+ <=> trans-3-Chloroallyl aldehyde + NADH + H+ (R05233, EC 1.1.1.1). Catalysed by alcohol dehydrogenase: MMP0802.
cis-3-Chloro-2-propene-1-ol <=> cis-3-Chloroallyl aldehyde. cis-3-Chloro-2-propene-1-ol + NAD+ <=> cis-3-Chloroallyl aldehyde + NADH + H+ (R05234, EC 1.1.1.1). Catalysed by alcohol dehydrogenase: MMP0802.
1-Hydroxymethylnaphthalene <=> 1-Naphthaldehyde. 1-Hydroxymethylnaphthalene + NAD+ <=> 1-Naphthaldehyde + NADH + H+ (R06917, EC 1.1.1.1). Catalysed by alcohol dehydrogenase: MMP0802.
(2-Naphthyl)methanol <=> 2-Naphthaldehyde. (2-Naphthyl)methanol + NAD+ <=> 2-Naphthaldehyde + NADH + H+ (R06927, EC 1.1.1.1). Catalysed by alcohol dehydrogenase: MMP0802.
2,4-Diamino-6-nitrotoluene <=> 2,4-Diamino-6-hydroxylaminotoluene (R08034, EC 1.2.7.1). Catalysed by pyruvate ferredoxin oxidoreductase alpha subunit: porA; pyruvate ferredoxin oxidoreductase beta subunit: porB; pyruvate ferredoxin oxidoreductase delta subunit: porD; pyruvate ferredoxin oxidoreductase gamma subunit: porC; anaerobic carbon-monoxide dehydrogenase iron sulfur subunit: porF, porE.

Other genes on the map:
atwA (MMP0620): methyl coenzyme M reductase, component A2 [K00400]
MMP1630: ATP/GTP-binding site motif A (P-loop):ABC transporter:AAA ATPase [K00400]
mcrC (MMP1557): methyl coenzyme M reductase I, protein C [K03421]
mcrD (MMP1556): Methyl-coenzyme M reductase I, protein D [K03422]

Modules complete in this genome:
Coenzyme M biosynthesis (M00358)
Methanogenesis, acetate => methane (M00357)
Pentose phosphate pathway, non-oxidative phase, fructose-6P => ribose-5P (M00007)
F420 biosynthesis, archaea (M00378)
Incomplete reductive citrate cycle, acetyl-CoA => oxoglutarate (M00620)
Acetyl-CoA pathway, CO2 => acetyl-CoA (M00422)
2-Oxocarboxylic acid chain extension, 2-oxoglutarate => 2-oxoadipate => 2-oxopimelate => 2-oxosuberate (M00608)
Methanogenesis, CO2 => methane (M00567)
Pentose phosphate pathway, archaea, fructose-6P => ribose-5P (M00580)
Nitrogen fixation, nitrogen => ammonia (M00175)
